AGORA2 Yersinia enterocolitica IP2222: Unassigned
Organism: Yersinia enterocolitica IP2222
5 reactions and 7 genes.

1. Propanoate:CoA ligase (AMP-forming) irreversible
   ATP + H+ + Propionate => Propinol adenylate + Diphosphate  (cytosol)
   Genes: YEPO36_RS20710 or WP_019080789.1

2. Propinol Adenylate:Coa Ligase (AMP-Forming) Ec:6.2.1.17 Ec:6.2.1.1
   Propinol adenylate + CoA <=> AMP + H+ + Propanoyl-CoA  (cytosol)
   Genes: WP_019080789.1 or YEPO36_RS20710

3. ATP:(R)-Glycerate 3-Phosphotransferase Ec:2.7.1.31
   ATP + D-glycerate => 3-Phospho-D-glycerate + ADP + H+  (cytosol)
   Genes: (YEPO36_RS20400 or WP_019084270.1) or (YEPO36_RS08525 or WP_019083065.1)

4. Isocitrate:NADP+ Oxidoreductase (Decarboxylating) Ec:1.1.1.42
   Isocitrate + NADP+ <=> oxalatosuccinate(3-) + H+ + NADPH  (cytosol)
   Genes: YEPO36_RS11390

5. Oxalosuccinate:NADP+ Oxidoreductase (Decarboxylating) Ec:1.1.1.42
   oxalatosuccinate(3-) + H+ => 2-Oxoglutarate + CO2  (cytosol)
   Genes: YEPO36_RS11390

Genes: YEPO36_RS11390, WP_019080789.1, YEPO36_RS20710, YEPO36_RS20400, WP_019084270.1, YEPO36_RS08525, WP_019083065.1